# Metabolic pathways - Listeria marthii (part 4 of 6)
KEGG pathway lmar01100
Organism: Listeria marthii (Prokaryotes > Bacteria > Bacilli > Listeria)
Genes are placed on KEGG's reference pathway by orthology. The organism may not use every step.

## Isoleucine biosynthesis, pyruvate => 2-oxobutanoate (module M00535, partly present)
1) Pyruvate <=> (R)-2-Methylmalate. Reaction R07399. No gene is listed for this step.
2) (R)-2-Methylmalate <=> 2-Methylmaleate. (R)-2-Methylmalate <=> 2-Methylmaleate + H2O (R03896, EC 4.2.1.35). Catalysed by 3-isopropylmalate/(R)-2-methylmalate dehydratase large subunit: leuC; 3-isopropylmalate/(R)-2-methylmalate dehydratase small subunit: leuD.
3) 2-Methylmaleate <=> D-erythro-3-Methylmalate. 2-Methylmaleate + H2O <=> D-erythro-3-Methylmalate (R03898, EC 4.2.1.35). Catalysed by 3-isopropylmalate/(R)-2-methylmalate dehydratase large subunit: leuC; 3-isopropylmalate/(R)-2-methylmalate dehydratase small subunit: leuD.
4) D-erythro-3-Methylmalate <=> 2-Oxobutanoate. 2-Oxobutanoate + CO2 + NADH + H+ <=> D-erythro-3-Methylmalate + NAD+ (R00994, EC 1.1.1.85). Catalysed by 3-isopropylmalate dehydrogenase: leuB.

## Cysteine biosynthesis, methionine => cysteine (module M00609, partly present)
1) L-Methionine <=> S-Adenosyl-L-methionine. Orthophosphate + Diphosphate + S-Adenosyl-L-methionine <=> ATP + L-Methionine + H2O (R00177, EC 2.5.1.6). Catalysed by S-adenosylmethionine synthetase: metK (LAX80_007985).
2) S-Adenosyl-L-methionine <=> S-Adenosyl-L-homocysteine. Reaction R10404. No gene is listed for this step.
3) S-Adenosyl-L-homocysteine <=> S-Ribosyl-L-homocysteine. S-Adenosyl-L-homocysteine + H2O <=> S-Ribosyl-L-homocysteine + Adenine (R00194, EC 3.2.2.9). Catalysed by adenosylhomocysteine nucleosidase: LAX80_007130.
4) S-Ribosyl-L-homocysteine <=> L-Homocysteine. S-Ribosyl-L-homocysteine <=> (S)-4,5-Dihydroxypentane-2,3-dione + L-Homocysteine (R01291, EC 4.4.1.21). Catalysed by S-ribosylhomocysteine lyase: LAX80_006090.
5) L-Homocysteine <=> L-Cystathionine. Reaction R10305. No gene is listed for this step.
6) L-Cystathionine <=> L-Cysteine. Reaction R01001. No gene is listed for this step.

## Serine biosynthesis, glycerate-3P => serine (module M00020, partly present)
1) 3-Phospho-D-glycerate <=> 3-Phosphonooxypyruvate. 3-Phospho-D-glycerate + NAD+ <=> 3-Phosphonooxypyruvate + NADH + H+ (R01513, EC 1.1.1.95). Catalysed by D-3-phosphoglycerate dehydrogenase / 2-oxoglutarate reductase: LAX80_013830.
2) 3-Phosphonooxypyruvate <=> O-Phospho-L-serine. O-Phospho-L-serine + 2-Oxoglutarate <=> 3-Phosphonooxypyruvate + L-Glutamate (R04173, EC 2.6.1.52). Catalysed by phosphoserine aminotransferase: serC (LAX80_013835).
3) O-Phospho-L-serine <=> L-Serine. Reaction R00582. No gene is listed for this step.

## Galactose degradation, Leloir pathway, galactose => alpha-D-glucose-1P (module M00632, partly present)
1) D-Galactose <=> alpha-D-Galactose (R10619, EC 5.1.3.3). Catalysed by aldose 1-epimerase: LAX80_011970.
2) alpha-D-Galactose <=> alpha-D-Galactose 1-phosphate. Reaction R01092. No gene is listed for this step.
3) alpha-D-Galactose 1-phosphate + UDP-glucose <=> UDP-alpha-D-galactose + D-Glucose 1-phosphate. Reaction R00955. No gene is listed for this step.
4) UDP-alpha-D-galactose <=> UDP-glucose. UDP-glucose <=> UDP-alpha-D-galactose (R00291, EC 5.1.3.2). Catalysed by UDP-glucose 4-epimerase: galE (LAX80_011975).

## GDP-Man biosynthesis, Fru-6P => GDP-Man (module M01000, partly present)
1) D-Fructose 6-phosphate <=> D-Mannose 6-phosphate. D-Mannose 6-phosphate <=> D-Fructose 6-phosphate (R00772, EC 5.3.1.8). Catalysed by mannose-6-phosphate isomerase: manA (LAX80_010340).
2) D-Mannose 6-phosphate <=> D-Mannose 1-phosphate (R01818, EC 5.4.2.8). Catalysed by phosphomannomutase: LAX80_003915.
3) D-Mannose 1-phosphate <=> GDP-mannose. Reaction R00885. No gene is listed for this step.

## Further reactions
3-Oxohexanoyl-CoA <=> Butanoyl-CoA + Acetyl-CoA. Acetyl-CoA + Butanoyl-CoA <=> CoA + 3-Oxohexanoyl-CoA (R01177, EC 2.3.1.9). Catalysed by acetyl-CoA C-acetyltransferase: LAX80_006730.
Propenoyl-CoA <=> Propanoyl-CoA. Propanoyl-CoA + NADP+ <=> Propenoyl-CoA + NADPH + H+ (R00919, EC 1.3.1.-). Catalysed by acrylyl-CoA reductase (NADPH): LAX80_003495.
Catechol <=> 2-Hydroxymuconate semialdehyde. Catechol + Oxygen <=> 2-Hydroxymuconate semialdehyde (R00816, EC 1.13.11.2). Catalysed by catechol 2,3-dioxygenase: LAX80_002905.
2-Hydroxymuconate <=> gamma-Oxalocrotonate (R03966, EC 5.3.2.6). Catalysed by 4-oxalocrotonate tautomerase: LAX80_012410.
Acetaldehyde <=> Acetyl-CoA. Acetaldehyde + CoA + NAD+ <=> Acetyl-CoA + NADH + H+ (R00228, EC 1.2.1.10). Catalysed by acetaldehyde dehydrogenase (acetylating): LAX80_005475; acetaldehyde dehydrogenase / alcohol dehydrogenase: lap (LAX80_007835).
4-Methylcatechol <=> 2-Hydroxy-5-methyl-cis,cis-muconic semialdehyde. 4-Methylcatechol + Oxygen <=> 2-Hydroxy-5-methyl-cis,cis-muconic semialdehyde (R05295, EC 1.13.11.2). Catalysed by catechol 2,3-dioxygenase: LAX80_002905.
2-Hydroxy-5-methyl-cis,cis-muconate <=> 2-Oxo-5-methyl-cis-muconate (R05389, EC 5.3.2.6). Catalysed by 4-oxalocrotonate tautomerase: LAX80_012410.
Propanal <=> Propanoyl-CoA. Propanal + NAD+ + CoA <=> Propanoyl-CoA + NADH + H+ (R09097, EC 1.2.1.87). Catalysed by propionaldehyde dehydrogenase: LAX80_005405.
2-Oxoglutarate <=> L-Glutamate. L-Glutamate + NADP+ + H2O <=> 2-Oxoglutarate + Ammonia + NADPH + H+ (R00248, EC 1.4.1.13, 1.4.1.4). Catalysed by glutamate dehydrogenase (NADP+): gdhA (LAX80_002495); glutamate synthase (NADPH) large chain: gltB (LAX80_008475); glutamate synthase (NADPH) small chain: LAX80_008470.
5'-Methylthioadenosine <=> 5-Methylthio-D-ribose. 5'-Methylthioadenosine + H2O <=> Adenine + 5-Methylthio-D-ribose (R01401, EC 3.2.2.9). Catalysed by adenosylhomocysteine nucleosidase: LAX80_007130.
15-cis-Phytoene <=> all-trans-Phytofluene. 15-cis-Phytoene + Acceptor <=> all-trans-Phytofluene + Reduced acceptor (R09692, EC 1.3.99.28, 1.3.99.29, 1.3.99.31). Catalysed by phytoene desaturase: LAX80_004635.
all-trans-Phytofluene <=> all-trans-zeta-Carotene. all-trans-Phytofluene + Acceptor <=> all-trans-zeta-Carotene + Reduced acceptor (R04787, EC 1.3.99.28, 1.3.99.29, 1.3.99.31). Catalysed by phytoene desaturase: LAX80_004635.
all-trans-zeta-Carotene <=> all-trans-Neurosporene. all-trans-zeta-Carotene + Reduced acceptor + Oxygen <=> all-trans-Neurosporene + 2 H2O + Acceptor (R04798, EC 1.3.99.26, 1.3.99.28, 1.3.99.31). Catalysed by phytoene desaturase: LAX80_004635.
all-trans-Neurosporene <=> Lycopene. all-trans-Neurosporene + Reduced acceptor + Oxygen <=> Lycopene + Acceptor + 2 H2O (R04800, EC 1.3.99.26, 1.3.99.31). Catalysed by phytoene desaturase: LAX80_004635.
CTP + D-Ribitol 5-phosphate <=> CDP-ribitol. CTP + D-Ribitol 5-phosphate <=> Diphosphate + CDP-ribitol (R02921, EC 2.7.7.40). Catalysed by D-ribitol-5-phosphate cytidylyltransferase: LAX80_004995.
5-Oxopentanoate <=> Glutarate. 5-Oxopentanoate + NAD+ + H2O <=> Glutarate + NADH + H+ (R02401, EC 1.2.1.20). Catalysed by succinate-semialdehyde dehydrogenase / glutarate-semialdehyde dehydrogenase: LAX80_004180.
D-Glycerate <=> 2-Phospho-D-glycerate. D-Glycerate + ATP <=> 2-Phospho-D-glycerate + ADP (R08572, EC 2.7.1.165). Catalysed by glycerate 2-kinase: LAX80_013415, LAX80_013870.
Uridine <=> alpha-D-Ribose 1-phosphate. Uridine + Orthophosphate <=> Uracil + alpha-D-Ribose 1-phosphate (R01876, EC 2.4.2.2). Catalysed by pyrimidine-nucleoside phosphorylase: LAX80_009775.
Guanosine <=> alpha-D-Ribose 1-phosphate. Guanosine + Orthophosphate <=> Guanine + alpha-D-Ribose 1-phosphate (R02147, EC 2.4.2.1). Catalysed by purine-nucleoside phosphorylase: LAX80_009605; purine-nucleoside phosphorylase: deoD (LAX80_009120).
D-Ribulose 1-phosphate <=> Glycerone phosphate. D-Ribulose 1-phosphate <=> Glycerone phosphate + Glycolaldehyde (R12696, EC 4.1.2.17). Catalysed by L-fuculose-phosphate aldolase: LAX80_010240.
5-Amino-6-(5'-phospho-D-ribitylamino)uracil <=> 5-Amino-6-(1-D-ribitylamino)uracil. 5-Amino-6-(5'-phospho-D-ribitylamino)uracil + H2O <=> 5-Amino-6-(1-D-ribitylamino)uracil + Orthophosphate (R07280, EC 3.1.3.104). Catalysed by 5-amino-6-(5-phospho-D-ribitylamino)uracil phosphatase: LAX80_011115.
Riboflavin <=> FMN. ATP + Riboflavin <=> ADP + FMN (R00549, EC 2.7.1.26). Catalysed by riboflavin kinase / FMN adenylyltransferase: LAX80_006300.
FMN <=> FAD. ATP + FMN <=> Diphosphate + FAD (R00161, EC 2.7.7.2). Catalysed by riboflavin kinase / FMN adenylyltransferase: LAX80_006300.
Adenylyl-[sulfur-carrier protein] <=> Thiocarboxy-[sulfur-carrier protein]. [Enzyme]-S-sulfanylcysteine + Adenylyl-[sulfur-carrier protein] + Reduced acceptor <=> AMP + Thiocarboxy-[sulfur-carrier protein] + [Enzyme]-cysteine + Acceptor (R07461, EC 2.8.1.4). Catalysed by tRNA uracil 4-sulfurtransferase: thiI (LAX80_007630).
4-Amino-5-hydroxymethyl-2-methylpyrimidine diphosphate + 2-(2-Carboxy-4-methylthiazol-5-yl)ethyl phosphate <=> Thiamin monophosphate. 4-Amino-5-hydroxymethyl-2-methylpyrimidine diphosphate + 2-(2-Carboxy-4-methylthiazol-5-yl)ethyl phosphate <=> Thiamin monophosphate + Diphosphate + CO2 (R10712, EC 2.5.1.3). Catalysed by thiamine-phosphate pyrophosphorylase: thiE.
2-Methoxy-6-all-trans-polyprenyl-1,4-benzoquinol <=> 5-Methoxy-2-methyl-3-(all-trans-polyprenyl)benzene-1,4-diol. S-Adenosyl-L-methionine + 2-Methoxy-6-all-trans-polyprenyl-1,4-benzoquinol <=> S-Adenosyl-L-homocysteine + 5-Methoxy-2-methyl-3-(all-trans-polyprenyl)benzene-1,4-diol (R09737, EC 2.1.1.201). Catalysed by demethylmenaquinone methyltransferase / 2-methoxy-6-polyprenyl-1,4-benzoquinol methylase: menG.
Xylitol <=> D-Xylulose. Xylitol + NAD+ <=> D-Xylulose + NADH + H+ (R01896, EC 1.1.1.14). Catalysed by L-iditol 2-dehydrogenase: LAX80_013020, LAX80_013025.
Oxaloacetate + Propanoyl-CoA <=> 2-Methylcitrate. 2-Methylcitrate + CoA <=> Propanoyl-CoA + Oxaloacetate + H2O (R00931, EC 2.3.3.5). Catalysed by 2-methylcitrate synthase: citZ.
(Z)-But-2-ene-1,2,3-tricarboxylate <=> (2S,3R)-3-Hydroxybutane-1,2,3-tricarboxylate. (2S,3R)-3-Hydroxybutane-1,2,3-tricarboxylate <=> (Z)-But-2-ene-1,2,3-tricarboxylate + H2O (R04425, EC 4.2.1.99). Catalysed by aconitate hydratase A / 2-methylisocitrate dehydratase: acnA.
L-Leucine <=> 4-Methyl-2-oxopentanoate. L-Leucine + 2-Oxoglutarate <=> 4-Methyl-2-oxopentanoate + L-Glutamate (R01090, EC 2.6.1.42). Catalysed by branched-chain amino acid aminotransferase: LAX80_004525.
4-Methyl-2-oxopentanoate + Thiamin diphosphate <=> 3-Methyl-1-hydroxybutyl-ThPP + CO2 (R07601, EC 1.2.4.4). Catalysed by 2-oxoisovalerate dehydrogenase E1 component subunit alpha: LAX80_006515; 2-oxoisovalerate dehydrogenase E1 component subunit beta: LAX80_006520.
3-Methyl-1-hydroxybutyl-ThPP + Enzyme N6-(lipoyl)lysine <=> [Dihydrolipoyllysine-residue (2-methylpropanoyl)transferase] S-(3-methylbutanoyl)dihydrolipoyllysine + Thiamin diphosphate (R07602, EC 1.2.4.4). Catalysed by 2-oxoisovalerate dehydrogenase E1 component subunit alpha: LAX80_006515; 2-oxoisovalerate dehydrogenase E1 component subunit beta: LAX80_006520.
[Dihydrolipoyllysine-residue (2-methylpropanoyl)transferase] S-(3-methylbutanoyl)dihydrolipoyllysine <=> 3-Methylbutanoyl-CoA + Enzyme N6-(dihydrolipoyl)lysine. 3-Methylbutanoyl-CoA + Enzyme N6-(dihydrolipoyl)lysine <=> CoA + [Dihydrolipoyllysine-residue (2-methylpropanoyl)transferase] S-(3-methylbutanoyl)dihydrolipoyllysine (R04097, EC 2.3.1.168). Catalysed by 2-oxoisovalerate dehydrogenase E2 component (dihydrolipoyl transacylase): LAX80_006525.
Oxaloacetate <=> L-Aspartate. L-Aspartate + 2-Oxoglutarate <=> Oxaloacetate + L-Glutamate (R00355, EC 2.6.1.1). Catalysed by aspartate aminotransferase: LAX80_009325.
Anthraniloyl-CoA <=> 2-Methylquinolin-4-ol. Anthraniloyl-CoA + 2 Malonyl-CoA <=> 2-Methylquinolin-4-ol + 3 CO2 + 3 CoA (R12049, EC 2.3.1.-). Catalysed by acyl carrier protein: LAX80_008870.
Indoleglycerol phosphate <=> Indole. Indoleglycerol phosphate <=> Indole + D-Glyceraldehyde 3-phosphate (R02340, EC 4.2.1.20). Catalysed by tryptophan synthase alpha chain: trpA; tryptophan synthase beta chain: trpB.
Acetate <=> Acetyl-CoA. ATP + Acetate + CoA <=> AMP + Diphosphate + Acetyl-CoA (R00235, EC 6.2.1.1). Catalysed by acetyl-CoA synthetase: LAX80_013315.
5,10-Methylenetetrahydrofolate <=> 5-Methyltetrahydrofolate. 5-Methyltetrahydrofolate + NAD+ <=> 5,10-Methylenetetrahydrofolate + NADH + H+ (R07168, EC 1.5.1.54). Catalysed by methionine synthase / methylenetetrahydrofolate reductase (NADH): LAX80_008055.
2-Oxo-3-hydroxy-4-phosphobutanoate <=> O-Phospho-4-hydroxy-L-threonine. O-Phospho-4-hydroxy-L-threonine + 2-Oxoglutarate <=> 2-Oxo-3-hydroxy-4-phosphobutanoate + L-Glutamate (R05085, EC 2.6.1.52). Catalysed by phosphoserine aminotransferase: serC.
Inosine <=> Hypoxanthine. Inosine + Orthophosphate <=> Hypoxanthine + alpha-D-Ribose 1-phosphate (R01863, EC 2.4.2.1). Catalysed by purine-nucleoside phosphorylase: LAX80_009605; purine-nucleoside phosphorylase: deoD.
Thiamin monophosphate <=> Thiamine. Thiamin monophosphate + H2O <=> Thiamine + Orthophosphate (R02135, EC 3.1.3.100). Catalysed by ribosome biogenesis GTPase / thiamine phosphate phosphatase: rsgA (LAX80_006315), rsgA (LAX80_008935).
Thiamine <=> Thiamin diphosphate. ATP + Thiamine <=> AMP + Thiamin diphosphate (R00619, EC 2.7.6.2). Catalysed by thiamine pyrophosphokinase: LAX80_008925.
3-Ureidopropionate <=> beta-Alanine. 3-Ureidopropionate + H2O <=> beta-Alanine + CO2 + Ammonia (R00905, EC 3.5.1.6). Catalysed by beta-ureidopropionase / N-carbamoyl-L-amino-acid hydrolase: LAX80_002410.
(R)-3-Ureidoisobutyrate <=> (R)-3-Amino-2-methylpropanoate. (R)-3-Ureidoisobutyrate + H2O <=> (R)-3-Amino-2-methylpropanoate + CO2 + Ammonia (R04666, EC 3.5.1.6). Catalysed by beta-ureidopropionase / N-carbamoyl-L-amino-acid hydrolase: LAX80_002410.
L-Threonine <=> 2-Oxobutanoate. L-Threonine <=> 2-Oxobutanoate + Ammonia (R00996, EC 4.3.1.19). Catalysed by threonine dehydratase: ilvA (LAX80_009765).
Ammonia <=> L-Glutamine. ATP + L-Glutamate + Ammonia <=> ADP + Orthophosphate + L-Glutamine (R00253, EC 6.3.1.2). Catalysed by glutamine synthetase: glnA (LAX80_006155).
3-Oxopropanoate <=> Acetyl-CoA. 3-Oxopropanoate + CoA + NAD+ <=> Acetyl-CoA + CO2 + NADH + H+ (R00705, EC 1.2.1.18, 1.2.1.27). Catalysed by malonate-semialdehyde dehydrogenase (acetylating) / methylmalonate-semialdehyde dehydrogenase: iolA (LAX80_001710).
3-Oxopropanoate <=> Acetyl-CoA. 3-Oxopropanoate + CoA + NADP+ <=> Acetyl-CoA + CO2 + NADPH + H+ (R00706, EC 1.2.1.18). Catalysed by malonate-semialdehyde dehydrogenase (acetylating) / methylmalonate-semialdehyde dehydrogenase: iolA.
O-Phospho-L-homoserine <=> L-Threonine. O-Phospho-L-homoserine + H2O <=> L-Threonine + Orthophosphate (R01466, EC 4.2.3.1). Catalysed by threonine synthase: thrC (LAX80_012325).
Reduced FMN <=> FMN. Reduced FMN + NAD+ <=> FMN + NADH + H+ (R05705, EC 1.5.1.39). Catalysed by FMN reductase [NAD(P)H]: LAX80_010345.
Ascorbate <=> L-Ascorbate 6-phosphate. Protein N(pi)-phospho-L-histidine + Ascorbate <=> Protein histidine + L-Ascorbate 6-phosphate (R07671, EC 2.7.1.194). Catalysed by ascorbate PTS system EIIA or EIIAB component: LAX80_012925; ascorbate PTS system EIIB component: LAX80_012920; ascorbate PTS system EIIC component: LAX80_012915.
L-Serine <=> Pyruvate. L-Serine <=> Pyruvate + Ammonia (R00220, EC 4.3.1.17, 4.3.1.19). Catalysed by L-serine dehydratase: sdaAA (LAX80_008900), sdaAB (LAX80_008905); threonine dehydratase: ilvA.
L-Glutamate + L-Cysteine <=> gamma-L-Glutamyl-L-cysteine. ATP + L-Glutamate + L-Cysteine <=> ADP + Orthophosphate + gamma-L-Glutamyl-L-cysteine (R00894, EC 6.3.2.2). Catalysed by glutamate---cysteine ligase / glutathione synthase: gshAB (LAX80_013615).
Decaprenol phosphate + UDP-N-acetyl-D-glucosamine <=> GlcNAc-pyrophosphoryldecaprenol. UDP-N-acetyl-D-glucosamine + Decaprenol phosphate <=> UMP + GlcNAc-pyrophosphoryldecaprenol (R12075, EC 2.7.8.35). Catalysed by UDP-GlcNAc:undecaprenyl-phosphate/decaprenyl-phosphate GlcNAc-1-phosphate transferase: LAX80_004425, LAX80_012185.
S-Adenosyl-L-methionine <=> S-Adenosyl-L-homocysteine. S-Adenosyl-L-methionine + DNA cytosine <=> S-Adenosyl-L-homocysteine + 5-Methylcytosine in DNA (R04858, EC 2.1.1.37). Catalysed by DNA (cytosine-5)-methyltransferase 1: dcm (LAX80_014260).
1D-myo-Inositol 3-phosphate <=> myo-Inositol. 1D-myo-Inositol 3-phosphate + H2O <=> myo-Inositol + Orthophosphate (R01187, EC 3.1.3.25). Catalysed by myo-inositol-1(or 4)-monophosphatase: LAX80_004910.
1-Acyl-sn-glycerol 3-phosphate <=> Phosphatidate. Phosphatidate + CoA <=> 1-Acyl-sn-glycerol 3-phosphate + Acyl-CoA (R02241, EC 2.3.1.51). Catalysed by 1-acyl-sn-glycerol-3-phosphate acyltransferase: LAX80_007900.
(S)-1-Pyrroline-5-carboxylate <=> L-Proline. L-Proline + NAD+ <=> (S)-1-Pyrroline-5-carboxylate + NADH + H+ (R01248, EC 1.5.1.2). Catalysed by pyrroline-5-carboxylate reductase: proC, proG.
Phosphatidate <=> CDP-diacylglycerol. CTP + Phosphatidate <=> Diphosphate + CDP-diacylglycerol (R01799, EC 2.7.7.41). Catalysed by phosphatidate cytidylyltransferase: LAX80_006235.
Dihydrolipoylprotein <=> Enzyme N6-(dihydrolipoyl)lysine. Dihydrolipoylprotein + Lipoyl-carrier protein E2 <=> Glycine cleavage system H + Enzyme N6-(dihydrolipoyl)lysine (R12432, EC 2.3.1.204). Catalysed by lipoyl-[GcvH]:protein N-lipoyltransferase: LAX80_012420.
L-Arogenate <=> L-Phenylalanine. L-Arogenate <=> L-Phenylalanine + H2O + CO2 (R00691, EC 4.2.1.51). Catalysed by prephenate dehydratase: pheA.
gamma-L-Glutamyl-L-cysteine <=> Glutathione. ATP + gamma-L-Glutamyl-L-cysteine + Glycine <=> ADP + Orthophosphate + Glutathione (R00497, EC 6.3.2.3). Catalysed by glutamate---cysteine ligase / glutathione synthase: gshAB.
D-Glucose 1-phosphate <=> D-Glucose 6-phosphate (R08639, EC 5.4.2.2). Catalysed by phosphoglucomutase: LAX80_011965.
UDP-N-acetyl-alpha-D-glucosamine <=> UDP-N-acetyl-D-mannosamine (R00420, EC 5.1.3.14). Catalysed by UDP-N-acetylglucosamine 2-epimerase (non-hydrolysing): wecB (LAX80_012280).
D-Ribose 5-phosphate <=> 5-Phospho-alpha-D-ribose 1-diphosphate. ATP + D-Ribose 5-phosphate <=> AMP + 5-Phospho-alpha-D-ribose 1-diphosphate (R01049, EC 2.7.6.1). Catalysed by ribose-phosphate pyrophosphokinase: LAX80_000905, LAX80_002275.
D-Ribose 5-phosphate + D-Glyceraldehyde 3-phosphate + L-Glutamine <=> Pyridoxal phosphate. D-Ribose 5-phosphate + D-Glyceraldehyde 3-phosphate + L-Glutamine <=> Pyridoxal phosphate + L-Glutamate + 3 H2O + Orthophosphate (R10089, EC 4.3.3.6). Catalysed by pyridoxal 5'-phosphate synthase pdxS subunit: pdxS (LAX80_010275); pyridoxal 5'-phosphate synthase pdxT subunit: pdxT (LAX80_010280).
2-Oxoadipate <=> Glutaryl-CoA. 2-Oxoadipate + CoA + NAD+ <=> Glutaryl-CoA + CO2 + NADH + H+ (R01933, EC 1.2.1.-). Catalysed by dihydrolipoyl dehydrogenase: lpdA.
Malonyl-[acyl-carrier protein] + Hexadecanoyl-[acp] <=> 3-Oxostearoyl-[acp]. Hexadecanoyl-[acp] + Malonyl-[acyl-carrier protein] <=> 3-Oxostearoyl-[acp] + Acyl-carrier protein + CO2 (R07762, EC 2.3.1.179). Catalysed by 3-oxoacyl-[acyl-carrier-protein] synthase II: fabF.
3-Oxostearoyl-[acp] <=> (3R)-3-Hydroxyoctadecanoyl-[acyl-carrier protein]. 3-Oxostearoyl-[acp] + NADPH + H+ <=> (3R)-3-Hydroxyoctadecanoyl-[acyl-carrier protein] + NADP+ (R07763, EC 1.1.1.100). Catalysed by 3-oxoacyl-[acyl-carrier protein] reductase: LAX80_006630, fabG, LAX80_013785.
(3R)-3-Hydroxyoctadecanoyl-[acyl-carrier protein] <=> (2E)-Octadecenoyl-[acp]. (3R)-3-Hydroxyoctadecanoyl-[acyl-carrier protein] <=> (2E)-Octadecenoyl-[acp] + H2O (R07764, EC 2.3.1.-, 4.2.1.-). Catalysed by 3-hydroxyacyl-[acyl-carrier-protein] dehydratase: fabZ.
(2E)-Octadecenoyl-[acp] <=> Octadecanoyl-[acyl-carrier protein]. (2E)-Octadecenoyl-[acp] + NADH + H+ <=> Octadecanoyl-[acyl-carrier protein] + NAD+ (R07765, EC 1.3.1.9). Catalysed by enoyl-[acyl-carrier protein] reductase I: fabI; enoyl-[acyl-carrier protein] reductase II: LAX80_003675.
Octanoic acid <=> [Lipoyl-carrier protein E2]-N6-octanoyl-L-lysine. ATP + Octanoic acid + Lipoyl-carrier protein E2 <=> [Lipoyl-carrier protein E2]-N6-octanoyl-L-lysine + AMP + Diphosphate (R12429, EC 6.3.1.20). Catalysed by lipoate---protein ligase: lplA2 (LAX80_003480), lplA1 (LAX80_004270).
CoA <=> Acyl-carrier protein. CoA + Apo-[acyl-carrier protein] <=> Adenosine 3',5'-bisphosphate + Acyl-carrier protein (R01625, EC 2.7.8.7). Catalysed by holo-[acyl-carrier protein] synthase: acpS (LAX80_004020).
Propanoyl-CoA <=> Propanoyl phosphate. Propanoyl-CoA + Orthophosphate <=> Propanoyl phosphate + CoA (R00921, EC 2.3.1.222, 2.3.1.8). Catalysed by phosphate acetyltransferase: pta; phosphate propanoyltransferase: pduL (LAX80_005380).
Propanoyl-CoA <=> Enzyme N6-(S-propyldihydrolipoyl)lysine. Propanoyl-CoA + Enzyme N6-(dihydrolipoyl)lysine <=> CoA + Enzyme N6-(S-propyldihydrolipoyl)lysine (R10998, EC 2.3.1.168). Catalysed by 2-oxoisovalerate dehydrogenase E2 component (dihydrolipoyl transacylase): LAX80_006525.
L-Glutamate <=> L-Glutamine. L-Glutamine + H2O <=> L-Glutamate + Ammonia (R00256, EC 3.5.1.2, 6.3.5.5). Catalysed by carbamoyl-phosphate synthase large subunit: carB; carbamoyl-phosphate synthase small subunit: LAX80_009020; phosphoribosylformylglycinamidine synthase subunit PurQ / glutaminase: purQ.
2-Oxoglutaramate <=> 2-Oxoglutarate. 2-Oxoglutaramate + H2O <=> 2-Oxoglutarate + Ammonia (R00269, EC 3.5.1.3). Catalysed by omega-amidase: LAX80_001390.
L-Glutamate <=> D-Glutamate (R00260, EC 5.1.1.3). Catalysed by glutamate racemase: racE (LAX80_005750).
2-Oxoglutarate <=> L-Glutamate. 2 L-Glutamate + NADP+ <=> L-Glutamine + 2-Oxoglutarate + NADPH + H+ (R00114, EC 1.4.1.13). Catalysed by glutamate synthase (NADPH) large chain: gltB; glutamate synthase (NADPH) small chain: LAX80_008470.
(4R)-4-Hydroxy-2-oxoglutarate <=> L-erythro-4-Hydroxyglutamate. L-erythro-4-Hydroxyglutamate + 2-Oxoglutarate <=> (4R)-4-Hydroxy-2-oxoglutarate + L-Glutamate (R05052, EC 2.6.1.1). Catalysed by aspartate aminotransferase: LAX80_009325.
(4R)-4-Hydroxy-2-oxoglutarate <=> L-erythro-4-Hydroxyglutamate. D-Aspartate + (4R)-4-Hydroxy-2-oxoglutarate <=> Oxaloacetate + L-erythro-4-Hydroxyglutamate (R05053, EC 2.6.1.21). Catalysed by D-alanine transaminase: dat (LAX80_007760).
Pyridoxine <=> Pyridoxine phosphate. ATP + Pyridoxine <=> ADP + Pyridoxine phosphate (R01909, EC 2.7.1.35). Catalysed by pyridoxine kinase: pdxK (LAX80_002985).
Acetate <=> Acetyl adenylate. ATP + Acetate <=> Diphosphate + Acetyl adenylate (R00316, EC 6.2.1.1). Catalysed by acetyl-CoA synthetase: LAX80_013315.
Acetyl adenylate <=> Acetyl-CoA. Acetyl adenylate + CoA <=> AMP + Acetyl-CoA (R00236, EC 6.2.1.1). Catalysed by acetyl-CoA synthetase: LAX80_013315.
Pyruvate <=> Acetyl phosphate. Pyruvate + Orthophosphate + Oxygen <=> Acetyl phosphate + Hydrogen peroxide + CO2 (R00207, EC 1.2.3.3). Catalysed by pyruvate oxidase: LAX80_003325.
Acetyl phosphate <=> Acetate. Acetyl phosphate + H2O <=> Acetate + Orthophosphate (R00317, EC 3.6.1.7). Catalysed by acylphosphatase: LAX80_006565.
Pyruvate <=> Acetyl-CoA. Acetyl-CoA + Formate <=> CoA + Pyruvate (R00212, EC 2.3.1.54). Catalysed by formate C-acetyltransferase: pflB (LAX80_006690), pflB (LAX80_009425).
Pyruvate <=> (S)-Lactate. (S)-Lactate + NAD+ <=> Pyruvate + NADH + H+ (R00703, EC 1.1.1.27). Catalysed by L-lactate dehydrogenase: LAX80_000925, LAX80_007340, LAX80_008000.
Pyruvate <=> L-Cysteine. L-Cysteine + H2O <=> Hydrogen sulfide + Pyruvate + Ammonia (R00782, EC 4.4.1.13). Catalysed by cysteine-S-conjugate beta-lyase: metC; cysteine-S-conjugate beta-lyase: LAX80_011435.
L-Cystine <=> Thiocysteine. L-Cystine + H2O <=> Pyruvate + Ammonia + Thiocysteine (R02408, EC 4.4.1.13). Catalysed by cysteine-S-conjugate beta-lyase: metC; cysteine-S-conjugate beta-lyase: LAX80_011435.
L-Cysteate <=> 3-Sulfopyruvate. L-Cysteate + 2-Oxoglutarate <=> 3-Sulfopyruvate + L-Glutamate (R02433, EC 2.6.1.1). Catalysed by aspartate aminotransferase: LAX80_009325.
Pyruvate <=> D-Alanine. D-Alanine + 2-Oxoglutarate <=> Pyruvate + D-Glutamate (R01148, EC 2.6.1.21). Catalysed by D-alanine transaminase: dat.
D-Alanine <=> D-Alanyl-D-alanine. ATP + 2 D-Alanine <=> ADP + Orthophosphate + D-Alanyl-D-alanine (R01150, EC 6.3.2.4). Catalysed by D-alanine-D-alanine ligase: LAX80_003865.
D-Alanine <=> O-D-Alanyl-poly(ribitol phosphate). ATP + D-Alanine + Poly(ribitol phosphate) <=> AMP + Diphosphate + O-D-Alanyl-poly(ribitol phosphate) (R02718, EC 6.1.1.13). Catalysed by D-alanine--poly(phosphoribitol) ligase subunit 1: dltA (LAX80_004500); D-alanine--poly(phosphoribitol) ligase subunit 2: dltC (LAX80_004490).
Pyruvate <=> D-Alanine. D-Amino acid + Pyruvate <=> 2-Oxo acid + D-Alanine (R01344, EC 2.6.1.21). Catalysed by D-alanine transaminase: dat.
3-Sulfinylpyruvate <=> 3-Sulfino-L-alanine. 3-Sulfino-L-alanine + 2-Oxoglutarate <=> 3-Sulfinylpyruvate + L-Glutamate (R02619, EC 2.6.1.1). Catalysed by aspartate aminotransferase: LAX80_009325.
L-Cysteine + [Enzyme]-cysteine <=> [Enzyme]-S-sulfanylcysteine. [Enzyme]-cysteine + L-Cysteine <=> [Enzyme]-S-sulfanylcysteine + L-Alanine (R07460, EC 2.8.1.7). Catalysed by cysteine desulfurase: LAX80_007225, LAX80_007635, LAX80_009875.
3-Sulfino-L-alanine <=> Hypotaurine. 3-Sulfino-L-alanine <=> Hypotaurine + CO2 (R02466, EC 4.1.1.15). Catalysed by glutamate decarboxylase: LAX80_011310, LAX80_011735.
Taurine <=> L-Cysteate. L-Cysteate <=> Taurine + CO2 (R01682, EC 4.1.1.15). Catalysed by glutamate decarboxylase: LAX80_011310, LAX80_011735.
Mercaptopyruvate <=> L-Cysteine. L-Cysteine + 2-Oxoglutarate <=> Mercaptopyruvate + Glutamate (R00896, EC 2.6.1.1). Catalysed by aspartate aminotransferase: LAX80_009325.
Methylglyoxal <=> Hydroxyacetone. Methylglyoxal + NADPH + H+ <=> Hydroxyacetone + NADP+ (R02528, EC 1.1.1.-). Catalysed by NADP-dependent alcohol dehydrogenase: LAX80_002465.
Phosphoenolpyruvate <=> Pyruvate. Nucleoside triphosphate + Pyruvate <=> NDP + Phosphoenolpyruvate (R02320, EC 2.7.1.40). Catalysed by pyruvate kinase: pyk.
Oxaloacetate <=> L-Aspartate. L-Aspartate + H2O + Oxygen <=> Oxaloacetate + Ammonia + Hydrogen peroxide (R00357, EC 1.4.3.16). Catalysed by L-aspartate oxidase: nadB.
L-Threonine <=> L-Threonine O-3-phosphate. L-Threonine + ATP <=> L-Threonine O-3-phosphate + ADP (R06531, EC 2.7.1.177). Catalysed by L-threonine kinase: LAX80_005430.
L-Threonine O-3-phosphate <=> D-1-Aminopropan-2-ol O-phosphate. L-Threonine O-3-phosphate <=> D-1-Aminopropan-2-ol O-phosphate + CO2 (R06530, EC 4.1.1.81). Catalysed by threonine-phosphate decarboxylase: cobD (LAX80_005425).
2-Oxoglutarate <=> Succinyl-CoA. 2-Oxoglutarate + CoA + NAD+ <=> Succinyl-CoA + CO2 + NADH + H+ (R08549, EC 1.2.1.105). Catalysed by dihydrolipoyl dehydrogenase: lpdA.
D-Glutamate <=> D-Glutamine. D-Glutamine + H2O <=> D-Glutamate + Ammonia (R01579, EC 3.5.1.2). Catalysed by phosphoribosylformylglycinamidine synthase subunit PurQ / glutaminase: purQ.
2-Hydroxy-6-oxoocta-2,4,7-trienoate <=> 3-Vinylcatechol. 3-Vinylcatechol + Oxygen <=> 2-Hydroxy-6-oxoocta-2,4,7-trienoate (R05404, EC 1.13.11.2). Catalysed by catechol 2,3-dioxygenase: LAX80_002905.
(S)-Methylmalonate semialdehyde <=> Propanoyl-CoA. (S)-Methylmalonate semialdehyde + CoA + NAD+ <=> Propanoyl-CoA + CO2 + NADH + H+ (R00935, EC 1.2.1.27). Catalysed by malonate-semialdehyde dehydrogenase (acetylating) / methylmalonate-semialdehyde dehydrogenase: iolA.
2-Methylpropanoyl-CoA <=> [Dihydrolipoyllysine-residue (2-methylpropanoyl)transferase] S-(2-methylpropanoyl)dihydrolipoyllysine. 2-Methylpropanoyl-CoA + Enzyme N6-(dihydrolipoyl)lysine <=> CoA + [Dihydrolipoyllysine-residue (2-methylpropanoyl)transferase] S-(2-methylpropanoyl)dihydrolipoyllysine (R02662, EC 2.3.1.168). Catalysed by 2-oxoisovalerate dehydrogenase E2 component (dihydrolipoyl transacylase): LAX80_006525.
D-Phenylalanine <=> Phenylpyruvate. D-Phenylalanine + 2-Oxoglutarate <=> Phenylpyruvate + D-Glutamate (R01582, EC 2.6.1.21). Catalysed by D-alanine transaminase: dat.
2-Phenylacetamide <=> Phenylacetic acid. 2-Phenylacetamide + H2O <=> Phenylacetic acid + Ammonia (R02540, EC 3.5.1.4). Catalysed by amidase: LAX80_003835, LAX80_012685.
Mandelonitrile <=> Prunasin. Prunasin + H2O <=> Mandelonitrile + D-Glucose (R02558, EC 3.2.1.21). Catalysed by beta-glucosidase: LAX80_008450, LAX80_013670; beta-glucosidase: LAX80_001675.
Prunasin <=> Amygdalin. Prunasin + D-Glucose <=> Amygdalin + H2O (R02985, EC 3.2.1.21). Catalysed by beta-glucosidase: LAX80_008450, LAX80_013670; beta-glucosidase: LAX80_001675.
Quercetin <=> Isoquercitrin. Isoquercitrin + H2O <=> Quercetin + beta-D-Glucose (R13065, EC 3.2.1.21). Catalysed by beta-glucosidase: LAX80_008450, LAX80_013670; beta-glucosidase: LAX80_001675.
Glycerone phosphate <=> Methylglyoxal. Glycerone phosphate <=> Methylglyoxal + Orthophosphate (R01016, EC 4.2.3.3). Catalysed by methylglyoxal synthase: mgsA (LAX80_009370).
Glycerone phosphate <=> 2-Deoxy-5-keto-D-gluconic acid 6-phosphate. 2-Deoxy-5-keto-D-gluconic acid 6-phosphate <=> 3-Oxopropanoate + Glycerone phosphate (R05378, EC 4.1.2.29). Catalysed by 6-phospho-5-dehydro-2-deoxy-D-gluconate aldolase: fba (LAX80_012370).
